# Biosynthesis of amino acids - Streptomyces sp. WP-1
KEGG pathway strw01230
Organism: Streptomyces sp. WP-1 (Prokaryotes > Bacteria > Actinomycetota > Streptomyces)
The steps and any description are KEGG's general ones. This genome's genes are matched to them by orthology.
Only part of this genome's gene assignments is listed here.
Class: Pathway map

This map presents a modular architecture of the biosynthesis pathways of twenty amino acids, which may be viewed as consisting of the core part and its extensions. The core part is the KEGG module for conversion of three-carbon compounds from glyceraldehyde-3P to pyruvate, together with the pathways around serine and glycine. This KEGG module is the most conserved one in the KEGG MODULE database and is found in almost all the completely sequenced genomes. The extensions are the pathways containing the reaction modules RM001, RM033, RM032, and RM002 for biosynthesis of branched-chain amino acids (left) and basic amino acids (bottom), and the pathways for biosynthesis of histidine and aromatic amino acids (top right). It is interesting to note that the so-called essential amino acids that cannot be synthesized in human and other organisms generally appear in these extensions. Furthermore, the bottom extension of basic amino acids appears to be most divergent containing multiple pathways for lysine biosynthesis and multiple gene sets for arginine biosynthesis.

## Valine/isoleucine biosynthesis, pyruvate => valine / 2-oxobutanoate => isoleucine (module M00019, complete in this genome)
1) Pyruvate => (S)-2-Acetolactate. (S)-2-Acetolactate + CO2 <=> 2 Pyruvate (R00226, EC 2.2.1.6). Catalysed by acetolactate synthase I/II/III large subunit: QHG49_22385; acetolactate synthase I/III small subunit: ilvN (QHG49_11085).
2) (S)-2-Acetolactate <=> 3-Hydroxy-3-methyl-2-oxobutanoic acid (R05071, EC 1.1.1.86). Catalysed by ketol-acid reductoisomerase: ilvC (QHG49_11080).
3) 3-Hydroxy-3-methyl-2-oxobutanoic acid => (R)-2,3-Dihydroxy-3-methylbutanoate. (R)-2,3-Dihydroxy-3-methylbutanoate + NADP+ <=> 3-Hydroxy-3-methyl-2-oxobutanoic acid + NADPH + H+ (R04440, EC 1.1.1.86). Catalysed by ketol-acid reductoisomerase: ilvC.
  Alternative to steps 2-3: (S)-2-Acetolactate => (R)-2,3-Dihydroxy-3-methylbutanoate. (R)-2,3-Dihydroxy-3-methylbutanoate + NADP+ <=> (S)-2-Acetolactate + NADPH + H+ (R04439, EC 1.1.1.86). Catalysed by ketol-acid reductoisomerase: ilvC.
4) (R)-2,3-Dihydroxy-3-methylbutanoate => 3-Methyl-2-oxobutanoic acid. (R)-2,3-Dihydroxy-3-methylbutanoate <=> 3-Methyl-2-oxobutanoic acid + H2O (R04441, EC 4.2.1.9). Catalysed by dihydroxy-acid dehydratase: ilvD (QHG49_15785).
5) 3-Methyl-2-oxobutanoic acid <=> L-Valine. L-Valine + 2-Oxoglutarate <=> 3-Methyl-2-oxobutanoic acid + L-Glutamate (R01214, EC 2.6.1.42). Catalysed by branched-chain amino acid aminotransferase: QHG49_11035.
6) New starting compound: 2-Oxobutanoate => (S)-2-Aceto-2-hydroxybutanoate. Pyruvate + 2-Oxobutanoate <=> (S)-2-Aceto-2-hydroxybutanoate + CO2 (R08648, EC 2.2.1.6). Catalysed by acetolactate synthase I/II/III large subunit: QHG49_22385; acetolactate synthase I/III small subunit: ilvN.
7) (S)-2-Aceto-2-hydroxybutanoate <=> (R)-3-Hydroxy-3-methyl-2-oxopentanoate (R05069, EC 1.1.1.86). Catalysed by ketol-acid reductoisomerase: ilvC.
8) (R)-3-Hydroxy-3-methyl-2-oxopentanoate => (R)-2,3-Dihydroxy-3-methylpentanoate. (R)-2,3-Dihydroxy-3-methylpentanoate + NADP+ <=> (R)-3-Hydroxy-3-methyl-2-oxopentanoate + NADPH + H+ (R05068, EC 1.1.1.86). Catalysed by ketol-acid reductoisomerase: ilvC.
9) (R)-2,3-Dihydroxy-3-methylpentanoate => (S)-3-Methyl-2-oxopentanoic acid. (R)-2,3-Dihydroxy-3-methylpentanoate <=> (S)-3-Methyl-2-oxopentanoic acid + H2O (R05070, EC 4.2.1.9). Catalysed by dihydroxy-acid dehydratase: ilvD.
10) (S)-3-Methyl-2-oxopentanoic acid <=> L-Isoleucine. L-Isoleucine + 2-Oxoglutarate <=> (S)-3-Methyl-2-oxopentanoic acid + L-Glutamate (R02199, EC 2.6.1.42). Catalysed by branched-chain amino acid aminotransferase: QHG49_11035.

## Lysine biosynthesis, succinyl-DAP pathway, aspartate => lysine (module M00016, complete in this genome)
1) L-Aspartate => 4-Phospho-L-aspartate. ATP + L-Aspartate <=> ADP + 4-Phospho-L-aspartate (R00480, EC 2.7.2.4). Catalysed by aspartate kinase: QHG49_16475.
2) 4-Phospho-L-aspartate => L-Aspartate 4-semialdehyde. L-Aspartate 4-semialdehyde + Orthophosphate + NADP+ <=> 4-Phospho-L-aspartate + NADPH + H+ (R02291, EC 1.2.1.11). Catalysed by aspartate-semialdehyde dehydrogenase: QHG49_16470, QHG49_23000.
3) L-Aspartate 4-semialdehyde => (2S,4S)-4-Hydroxy-2,3,4,5-tetrahydrodipicolinate. Reaction R10147.
4) (2S,4S)-4-Hydroxy-2,3,4,5-tetrahydrodipicolinate => 2,3,4,5-Tetrahydrodipicolinate. 2,3,4,5-Tetrahydrodipicolinate + NAD+ + H2O <=> (2S,4S)-4-Hydroxy-2,3,4,5-tetrahydrodipicolinate + NADH + H+ (R04198, EC 1.17.1.8). Catalysed by 4-hydroxy-tetrahydrodipicolinate reductase: dapB (QHG49_10045). Alternatively: 2,3,4,5-Tetrahydrodipicolinate + NADP+ + H2O <=> (2S,4S)-4-Hydroxy-2,3,4,5-tetrahydrodipicolinate + NADPH + H+ (R04199, EC 1.17.1.8). Catalysed by 4-hydroxy-tetrahydrodipicolinate reductase: dapB.
5) 2,3,4,5-Tetrahydrodipicolinate => N-Succinyl-2-L-amino-6-oxoheptanedioate. Succinyl-CoA + 2,3,4,5-Tetrahydrodipicolinate + H2O <=> CoA + N-Succinyl-2-L-amino-6-oxoheptanedioate (R04365, EC 2.3.1.117). Catalysed by 2,3,4,5-tetrahydropyridine-2,6-dicarboxylate N-succinyltransferase: dapD (QHG49_26660).
6) N-Succinyl-2-L-amino-6-oxoheptanedioate => N-Succinyl-LL-2,6-diaminoheptanedioate. N-Succinyl-LL-2,6-diaminoheptanedioate + 2-Oxoglutarate <=> N-Succinyl-2-L-amino-6-oxoheptanedioate + L-Glutamate (R04475, EC 2.6.1.17). Catalysed by N-succinyldiaminopimelate aminotransferase: QHG49_16620.
7) N-Succinyl-LL-2,6-diaminoheptanedioate => LL-2,6-Diaminoheptanedioate. N-Succinyl-LL-2,6-diaminoheptanedioate + H2O <=> Succinate + LL-2,6-Diaminoheptanedioate (R02734, EC 3.5.1.18). Catalysed by succinyl-diaminopimelate desuccinylase: dapE (QHG49_12925).
8) LL-2,6-Diaminoheptanedioate <=> meso-2,6-Diaminoheptanedioate (R02735, EC 5.1.1.7). Catalysed by diaminopimelate epimerase: dapF (QHG49_09740).
9) meso-2,6-Diaminoheptanedioate => L-Lysine. meso-2,6-Diaminoheptanedioate <=> L-Lysine + CO2 (R00451, EC 4.1.1.20). Catalysed by diaminopimelate decarboxylase: lysA (QHG49_11870).

## Histidine biosynthesis, PRPP => histidine (module M00026, complete in this genome)
1) 5-Phospho-alpha-D-ribose 1-diphosphate => 1-(5-Phospho-D-ribosyl)-ATP. 1-(5-Phospho-D-ribosyl)-ATP + Diphosphate <=> ATP + 5-Phospho-alpha-D-ribose 1-diphosphate (R01071, EC 2.4.2.17). Catalysed by ATP phosphoribosyltransferase: hisG (QHG49_29030).
2) 1-(5-Phospho-D-ribosyl)-ATP => Phosphoribosyl-AMP. Reaction R04035.
3) Phosphoribosyl-AMP => 5-(5-Phospho-D-ribosylaminoformimino)-1-(5-phosphoribosyl)-imidazole-4-carboxamide. Phosphoribosyl-AMP + H2O <=> 5-(5-Phospho-D-ribosylaminoformimino)-1-(5-phosphoribosyl)-imidazole-4-carboxamide (R04037, EC 3.5.4.19). Catalysed by phosphoribosyl-AMP cyclohydrolase: hisI (QHG49_25960).
4) 5-(5-Phospho-D-ribosylaminoformimino)-1-(5-phosphoribosyl)-imidazole-4-carboxamide => N-(5'-Phospho-D-1'-ribulosylformimino)-5-amino-1-(5''-phospho-D-ribosyl)-4-imidazolecarboxamide. Reaction R04640.
5) N-(5'-Phospho-D-1'-ribulosylformimino)-5-amino-1-(5''-phospho-D-ribosyl)-4-imidazolecarboxamide => D-erythro-1-(Imidazol-4-yl)glycerol 3-phosphate. N-(5'-Phospho-D-1'-ribulosylformimino)-5-amino-1-(5''-phospho-D-ribosyl)-4-imidazolecarboxamide + L-Glutamine <=> D-erythro-1-(Imidazol-4-yl)glycerol 3-phosphate + 1-(5'-Phosphoribosyl)-5-amino-4-imidazolecarboxamide + L-Glutamate (R04558, EC 4.3.2.10). Catalysed by imidazole glycerol-phosphate synthase subunit HisF: hisF (QHG49_25935); imidazole glycerol-phosphate synthase subunit HisH: hisH (QHG49_25920).
6) D-erythro-1-(Imidazol-4-yl)glycerol 3-phosphate => 3-(Imidazol-4-yl)-2-oxopropyl phosphate. D-erythro-1-(Imidazol-4-yl)glycerol 3-phosphate <=> 3-(Imidazol-4-yl)-2-oxopropyl phosphate + H2O (R03457, EC 4.2.1.19). Catalysed by imidazoleglycerol-phosphate dehydratase: hisB (QHG49_25910).
7) 3-(Imidazol-4-yl)-2-oxopropyl phosphate => L-Histidinol phosphate. Reaction R03243.
8) L-Histidinol phosphate => L-Histidinol. L-Histidinol phosphate + H2O <=> L-Histidinol + Orthophosphate (R03013, EC 3.1.3.15). Catalysed by histidinol-phosphatase: hisN (QHG49_12530).
9) L-Histidinol => L-Histidinal. L-Histidinol + NAD+ <=> L-Histidinal + NADH + H+ (R03012, EC 1.1.1.23). Catalysed by histidinol dehydrogenase: hisD (QHG49_25900).
10) L-Histidinal => L-Histidine. L-Histidinal + H2O + NAD+ <=> L-Histidine + NADH + H+ (R01163, EC 1.1.1.23). Catalysed by histidinol dehydrogenase: hisD.

## Pentose phosphate pathway, non-oxidative phase, fructose-6P => ribose-5P (module M00007, complete in this genome)
1) D-Fructose 6-phosphate + D-Glyceraldehyde 3-phosphate <=> D-Erythrose 4-phosphate + D-Xylulose 5-phosphate (R01067, EC 2.2.1.1). Catalysed by transketolase: tkt (QHG49_06365).
2) D-Erythrose 4-phosphate + D-Fructose 6-phosphate <=> Sedoheptulose 7-phosphate + D-Glyceraldehyde 3-phosphate. Sedoheptulose 7-phosphate + D-Glyceraldehyde 3-phosphate <=> D-Erythrose 4-phosphate + D-Fructose 6-phosphate (R08575, EC 2.2.1.2). Catalysed by transaldolase: tal (QHG49_06370), tal (QHG49_26570).
3) Sedoheptulose 7-phosphate + D-Glyceraldehyde 3-phosphate <=> D-Ribose 5-phosphate + D-Xylulose 5-phosphate (R01641, EC 2.2.1.1). Catalysed by transketolase: tkt.
4) D-Xylulose 5-phosphate <=> D-Ribulose 5-phosphate. D-Ribulose 5-phosphate <=> D-Xylulose 5-phosphate (R01529, EC 5.1.3.1). Catalysed by ribulose-phosphate 3-epimerase: rpe (QHG49_28865).
5) D-Ribulose 5-phosphate <=> D-Ribose 5-phosphate. D-Ribose 5-phosphate <=> D-Ribulose 5-phosphate (R01056, EC 5.3.1.6). Catalysed by ribose 5-phosphate isomerase B: QHG49_23110.

## Ornithine biosynthesis, glutamate => ornithine (module M00028, complete in this genome)
1) L-Glutamate => N-Acetyl-L-glutamate. Acetyl-CoA + L-Glutamate <=> CoA + N-Acetyl-L-glutamate (R00259, EC 2.3.1.1). Catalysed by glutamate N-acetyltransferase / amino-acid N-acetyltransferase: argJ (QHG49_28290).
2) N-Acetyl-L-glutamate => N-Acetyl-L-glutamate 5-phosphate. ATP + N-Acetyl-L-glutamate <=> ADP + N-Acetyl-L-glutamate 5-phosphate (R02649, EC 2.7.2.8). Catalysed by acetylglutamate kinase: argB (QHG49_28295).
3) N-Acetyl-L-glutamate 5-phosphate => N-Acetyl-L-glutamate 5-semialdehyde. N-Acetyl-L-glutamate 5-semialdehyde + Orthophosphate + NADP+ <=> N-Acetyl-L-glutamate 5-phosphate + NADPH + H+ (R03443, EC 1.2.1.38). Catalysed by N-acetyl-gamma-glutamyl-phosphate reductase: argC (QHG49_28285).
4) N-Acetyl-L-glutamate 5-semialdehyde => N-Acetylornithine. Reaction R02283.
5) N-Acetylornithine => L-Ornithine. N-Acetylornithine + L-Glutamate <=> L-Ornithine + N-Acetyl-L-glutamate (R02282, EC 2.3.1.35). Catalysed by glutamate N-acetyltransferase / amino-acid N-acetyltransferase: argJ.

## Glycolysis, core module involving three-carbon compounds (module M00002, complete in this genome)
1) Glycerone phosphate <=> D-Glyceraldehyde 3-phosphate. D-Glyceraldehyde 3-phosphate <=> Glycerone phosphate (R01015, EC 5.3.1.1). Catalysed by triosephosphate isomerase (TIM): tpiA (QHG49_26525).
2) D-Glyceraldehyde 3-phosphate <=> 3-Phospho-D-glyceroyl phosphate. Reaction R01061 or R01063.
3) 3-Phospho-D-glyceroyl phosphate <=> 3-Phospho-D-glycerate. Reaction R01512.
4) 3-Phospho-D-glycerate <=> 2-Phospho-D-glycerate. 2-Phospho-D-glycerate <=> 3-Phospho-D-glycerate (R01518, EC 5.4.2.11). Catalysed by 2,3-bisphosphoglycerate-dependent phosphoglycerate mutase: QHG49_19125.
5) 2-Phospho-D-glycerate <=> Phosphoenolpyruvate. 2-Phospho-D-glycerate <=> Phosphoenolpyruvate + H2O (R00658, EC 4.2.1.11). Catalysed by enolase 1/2/3: eno (QHG49_03835), eno (QHG49_20800).
6) Phosphoenolpyruvate => Pyruvate. ATP + Pyruvate <=> ADP + Phosphoenolpyruvate (R00200, EC 2.7.1.40). Catalysed by pyruvate kinase: pyk (QHG49_11560), pyk (QHG49_26175).

## Serine biosynthesis, glycerate-3P => serine (module M00020, complete in this genome)
1) 3-Phospho-D-glycerate <=> 3-Phosphonooxypyruvate. 3-Phospho-D-glycerate + NAD+ <=> 3-Phosphonooxypyruvate + NADH + H+ (R01513, EC 1.1.1.95). Catalysed by D-3-phosphoglycerate dehydrogenase / 2-oxoglutarate reductase: serA (QHG49_11075).
2) 3-Phosphonooxypyruvate <=> O-Phospho-L-serine. O-Phospho-L-serine + 2-Oxoglutarate <=> 3-Phosphonooxypyruvate + L-Glutamate (R04173, EC 2.6.1.52). Catalysed by phosphoserine aminotransferase: serC (QHG49_19715).
3) O-Phospho-L-serine => L-Serine. O-Phospho-L-serine + H2O <=> L-Serine + Orthophosphate (R00582, EC 3.1.3.3). Catalysed by phosphoserine phosphatase: serB (QHG49_27130).

## Citrate cycle, first carbon oxidation, oxaloacetate => 2-oxoglutarate (module M00010, complete in this genome)
1) Oxaloacetate + Acetyl-CoA => Citrate. Citrate + CoA <=> Acetyl-CoA + H2O + Oxaloacetate (R00351, EC 2.3.3.1). Catalysed by citrate synthase: QHG49_09515, QHG49_33020, QHG49_33045.
2) Citrate => Isocitrate. Citrate <=> cis-Aconitate + H2O (R01325, EC 4.2.1.3). Catalysed by aconitate hydratase A / 2-methylisocitrate dehydratase: acnA (QHG49_08505). Then: Isocitrate <=> cis-Aconitate + H2O (R01900, EC 4.2.1.3). Catalysed by aconitate hydratase A / 2-methylisocitrate dehydratase: acnA. Alternatively: Citrate <=> Isocitrate (R01324, EC 4.2.1.3). Catalysed by aconitate hydratase A / 2-methylisocitrate dehydratase: acnA.
3) Isocitrate => 2-Oxoglutarate. Isocitrate + NADP+ <=> Oxalosuccinate + NADPH + H+ (R01899, EC 1.1.1.42). Catalysed by isocitrate dehydrogenase: QHG49_05035. Then: Oxalosuccinate <=> 2-Oxoglutarate + CO2 (R00268, EC 1.1.1.42). Catalysed by isocitrate dehydrogenase: QHG49_05035. Alternatively: Isocitrate + NADP+ <=> 2-Oxoglutarate + CO2 + NADPH + H+ (R00267, EC 1.1.1.42). Catalysed by isocitrate dehydrogenase: QHG49_05035.

## Proline biosynthesis, glutamate => proline (module M00015, complete in this genome)
1) L-Glutamate => L-Glutamyl 5-phosphate. ATP + L-Glutamate <=> ADP + L-Glutamyl 5-phosphate (R00239, EC 2.7.2.11). Catalysed by glutamate 5-kinase: proB (QHG49_23310).
2) L-Glutamyl 5-phosphate => L-Glutamate 5-semialdehyde. Reaction R03313.
3) L-Glutamate 5-semialdehyde => (S)-1-Pyrroline-5-carboxylate. L-Glutamate 5-semialdehyde <=> (S)-1-Pyrroline-5-carboxylate + H2O (R03314). Non-enzymatic.
4) (S)-1-Pyrroline-5-carboxylate => L-Proline. L-Proline + NADP+ <=> (S)-1-Pyrroline-5-carboxylate + NADPH + H+ (R01251, EC 1.5.1.2). Catalysed by pyrroline-5-carboxylate reductase: proC (QHG49_15755).

## Methionine biosynthesis, aspartate => homoserine => methionine (module M00017, partly present)
1) L-Aspartate => 4-Phospho-L-aspartate. Reaction R00480 (QHG49_16475), as in step 1 of module M00016.
2) 4-Phospho-L-aspartate => L-Aspartate 4-semialdehyde. Reaction R02291 (QHG49_16470, QHG49_23000), as in step 2 of module M00016.
3) L-Aspartate 4-semialdehyde => L-Homoserine. Reaction R01773 or R01775.
4) L-Homoserine => O-Succinyl-L-homoserine. Reaction R01777.
5) O-Succinyl-L-homoserine => L-Cystathionine. Reaction R03260.
6) From the product of step 3: L-Homoserine => O-Phospho-L-homoserine. ATP + L-Homoserine <=> ADP + O-Phospho-L-homoserine (R01771, EC 2.7.1.39). Catalysed by homoserine kinase: thrB (QHG49_11855).
7) O-Phospho-L-homoserine => L-Cystathionine. Reaction R13363.
8) L-Cystathionine => L-Homocysteine. L-Cystathionine + H2O <=> L-Homocysteine + Ammonia + Pyruvate (R01286, EC 4.4.1.13). Catalysed by cysteine-S-conjugate beta-lyase: QHG49_32230.
9) L-Homocysteine => L-Methionine. 5-Methyltetrahydrofolate + L-Homocysteine <=> Tetrahydrofolate + L-Methionine (R00946, EC 2.1.1.13). Catalysed by 5-methyltetrahydrofolate--homocysteine methyltransferase: metH (QHG49_27905). Alternatively: 5-Methyltetrahydropteroyltri-L-glutamate + L-Homocysteine <=> Tetrahydropteroyltri-L-glutamate + L-Methionine (R04405, EC 2.1.1.14). Catalysed by 5-methyltetrahydropteroyltriglutamate--homocysteine methyltransferase: metE (QHG49_04820).

## Phenylalanine biosynthesis, chorismate => phenylpyruvate => phenylalanine (module M00024, partly present)
1) Chorismate <=> Prephenate (R01715, EC 5.4.99.5). Catalysed by chorismate mutase: aroH (QHG49_27375).
2) Prephenate => Phenylpyruvate. Prephenate <=> Phenylpyruvate + H2O + CO2 (R01373, EC 4.2.1.51). Catalysed by prephenate dehydratase: pheA (QHG49_18005).
3) Phenylpyruvate => L-Phenylalanine. L-Phenylalanine + 2-Oxoglutarate <=> Phenylpyruvate + L-Glutamate (R00694, EC 2.6.1.1). Catalysed by aspartate aminotransferase: QHG49_21005.

## Isoleucine biosynthesis, pyruvate => 2-oxobutanoate (module M00535, partly present)
1) Pyruvate => (R)-2-Methylmalate. Reaction R07399.
2) (R)-2-Methylmalate => 2-Methylmaleate. (R)-2-Methylmalate <=> 2-Methylmaleate + H2O (R03896, EC 4.2.1.35). Catalysed by 3-isopropylmalate/(R)-2-methylmalate dehydratase large subunit: leuC (QHG49_10850); 3-isopropylmalate/(R)-2-methylmalate dehydratase small subunit: leuD (QHG49_10845).
3) 2-Methylmaleate => D-erythro-3-Methylmalate. 2-Methylmaleate + H2O <=> D-erythro-3-Methylmalate (R03898, EC 4.2.1.35). Catalysed by 3-isopropylmalate/(R)-2-methylmalate dehydratase large subunit: leuC; 3-isopropylmalate/(R)-2-methylmalate dehydratase small subunit: leuD.
4) D-erythro-3-Methylmalate => 2-Oxobutanoate. 2-Oxobutanoate + CO2 + NADH + H+ <=> D-erythro-3-Methylmalate + NAD+ (R00994, EC 1.1.1.85). Catalysed by 3-isopropylmalate dehydrogenase: QHG49_11040.

## Arginine biosynthesis, ornithine => arginine (module M00844, partly present)
1) Carbamoyl phosphate + L-Ornithine => L-Citrulline. Carbamoyl phosphate + L-Ornithine <=> Orthophosphate + L-Citrulline (R01398, EC 2.1.3.3). Catalysed by ornithine carbamoyltransferase: argF (QHG49_08885), argF (QHG49_31155).
2) L-Citrulline + L-Aspartate => N-(L-Arginino)succinate. Reaction R01954.
3) N-(L-Arginino)succinate => L-Arginine + Fumarate. N-(L-Arginino)succinate <=> Fumarate + L-Arginine (R01086, EC 4.3.2.1). Catalysed by argininosuccinate lyase: argH (QHG49_28350).

## Further reactions
  2-Dehydro-3-deoxy-D-arabino-heptonate 7-phosphate => 3-Dehydroquinate. 2-Dehydro-3-deoxy-D-arabino-heptonate 7-phosphate <=> 3-Dehydroquinate + Orthophosphate (R03083, EC 4.2.3.4). Catalysed by 3-dehydroquinate synthase: aroB (QHG49_28740).
  3-Dehydroquinate => 3-Dehydroshikimate. 3-Dehydroquinate <=> 3-Dehydroshikimate + H2O (R03084, EC 4.2.1.10). Catalysed by 3-dehydroquinate dehydratase II: aroQ (QHG49_26440).
  Shikimate 3-phosphate => 5-O-(1-Carboxyvinyl)-3-phosphoshikimate. Phosphoenolpyruvate + Shikimate 3-phosphate <=> Orthophosphate + 5-O-(1-Carboxyvinyl)-3-phosphoshikimate (R03460, EC 2.5.1.19). Catalysed by 3-phosphoshikimate 1-carboxyvinyltransferase: aroA (QHG49_12510).
  5-O-(1-Carboxyvinyl)-3-phosphoshikimate => Chorismate. 5-O-(1-Carboxyvinyl)-3-phosphoshikimate <=> Chorismate + Orthophosphate (R01714, EC 4.2.3.5). Catalysed by chorismate synthase: aroC (QHG49_28730).
  L-Methionine => S-Adenosyl-L-methionine. Orthophosphate + Diphosphate + S-Adenosyl-L-methionine <=> ATP + L-Methionine + H2O (R00177, EC 2.5.1.6). Catalysed by S-adenosylmethionine synthetase: metK (QHG49_11975), metK (QHG49_28830).
  1-(2-Carboxyphenylamino)-1-deoxy-D-ribulose 5-phosphate => Indoleglycerol phosphate. 1-(2-Carboxyphenylamino)-1-deoxy-D-ribulose 5-phosphate <=> Indoleglycerol phosphate + CO2 + H2O (R03508, EC 4.1.1.48). Catalysed by indole-3-glycerol phosphate synthase: trpC (QHG49_25985).
  Indoleglycerol phosphate => L-Tryptophan. L-Serine + Indoleglycerol phosphate <=> L-Tryptophan + D-Glyceraldehyde 3-phosphate + H2O (R02722, EC 4.2.1.20). Catalysed by tryptophan synthase alpha chain: trpA (QHG49_26000).
  L-2-Aminoadipate => LysW-gamma-L-alpha-aminoadipate. L-2-Aminoadipate + alpha-Aminoadipate carrier protein LysW + ATP <=> LysW-gamma-L-alpha-aminoadipate + ADP + Orthophosphate (R09775, EC 6.3.2.43). Catalysed by [lysine-biosynthesis-protein LysW]---L-2-aminoadipate ligase: QHG49_20975.
  LysW-gamma-L-alpha-aminoadipyl 6-phosphate => LysW-gamma-L-alpha-aminoadipate 6-semialdehyde. LysW-gamma-L-alpha-aminoadipyl 6-phosphate + NADPH + H+ <=> LysW-gamma-L-alpha-aminoadipate 6-semialdehyde + NADP+ + Orthophosphate (R09777, EC 1.2.1.103). Catalysed by [amino group carrier protein]-6-phospho-L-2-aminoadipate/5-phospho-L-glutamate reductase: argC (QHG49_20980).
  O-Phospho-L-homoserine => L-Threonine. O-Phospho-L-homoserine + H2O <=> L-Threonine + Orthophosphate (R01466, EC 4.2.3.1). Catalysed by threonine synthase: thrC (QHG49_11860), thrC (QHG49_19455).
  LysW-L-glutamyl 5-phosphate => LysW-L-glutamate 5-semialdehyde. LysW-L-glutamyl 5-phosphate + NADPH + H+ <=> LysW-L-glutamate 5-semialdehyde + NADP+ + Orthophosphate (R10931, EC 1.2.1.106). Catalysed by [amino group carrier protein]-6-phospho-L-2-aminoadipate/5-phospho-L-glutamate reductase: argC.
  D-Fructose 6-phosphate <=> D-Fructose 1,6-bisphosphate. ATP + D-Fructose 6-phosphate <=> ADP + D-Fructose 1,6-bisphosphate (R00756, EC 2.7.1.11). Catalysed by ATP-dependent phosphofructokinase / diphosphate-dependent phosphofructokinase: QHG49_11545.
  3-(4-Hydroxyphenyl)pyruvate => L-Tyrosine. L-Tyrosine + 2-Oxoglutarate <=> 3-(4-Hydroxyphenyl)pyruvate + L-Glutamate (R00734, EC 2.6.1.1). Catalysed by aspartate aminotransferase: QHG49_21005.
  L-Arogenate => L-Phenylalanine. L-Arogenate <=> L-Phenylalanine + H2O + CO2 (R00691, EC 4.2.1.51). Catalysed by prephenate dehydratase: pheA.
  3-Methyl-2-oxobutanoic acid => alpha-Isopropylmalate. alpha-Isopropylmalate + CoA <=> Acetyl-CoA + 3-Methyl-2-oxobutanoic acid + H2O (R01213, EC 2.3.3.13). Catalysed by 2-isopropylmalate synthase: cimA (QHG49_11000), leuA (QHG49_23620).
  alpha-Isopropylmalate => (2R,3S)-3-Isopropylmalate. (2R,3S)-3-Isopropylmalate <=> alpha-Isopropylmalate (R10170, EC 4.2.1.33). Catalysed by 3-isopropylmalate/(R)-2-methylmalate dehydratase large subunit: leuC; 3-isopropylmalate/(R)-2-methylmalate dehydratase small subunit: leuD.
  (2R,3S)-3-Isopropylmalate => 4-Methyl-2-oxopentanoate. (2R,3S)-3-Isopropylmalate + NAD+ <=> 4-Methyl-2-oxopentanoate + CO2 + NADH + H+ (R10052, EC 1.1.1.85). Catalysed by 3-isopropylmalate dehydrogenase: QHG49_11040.
  L-Aspartate <=> Oxaloacetate. L-Aspartate + 2-Oxoglutarate <=> Oxaloacetate + L-Glutamate (R00355, EC 2.6.1.1). Catalysed by aspartate aminotransferase: QHG49_21005.
  L-Aspartate => L-Asparagine. ATP + L-Aspartate + L-Glutamine + H2O <=> AMP + Diphosphate + L-Asparagine + L-Glutamate (R00578, EC 6.3.5.4). Catalysed by asparagine synthase (glutamine-hydrolysing): QHG49_04590, QHG49_15625.
  L-Glutamine => L-Glutamate. 2 L-Glutamate + NADP+ <=> L-Glutamine + 2-Oxoglutarate + NADPH + H+ (R00114, EC 1.4.1.13). Catalysed by glutamate synthase (NADPH) large chain: gltB (QHG49_26055); glutamate synthase (NADPH) small chain: QHG49_26350.
  Glycine <=> L-Serine. 5,10-Methylenetetrahydrofolate + Glycine + H2O <=> Tetrahydrofolate + L-Serine (R00945, EC 2.1.2.1). Catalysed by glycine hydroxymethyltransferase: glyA (QHG49_11815).
  2-Oxoglutarate <=> L-Glutamate. L-Alanine + 2-Oxoglutarate <=> Pyruvate + L-Glutamate (R00258, EC 2.6.1.2). Catalysed by alanine-synthesizing transaminase: QHG49_07565.
  (S)-1-Pyrroline-5-carboxylate => L-Proline. L-Proline + NAD+ <=> (S)-1-Pyrroline-5-carboxylate + NADH + H+ (R01248, EC 1.5.1.2). Catalysed by pyrroline-5-carboxylate reductase: proC.
  L-Histidinol => L-Histidine. L-Histidinol + 2 NAD+ + H2O <=> L-Histidine + 2 NADH + 2 H+ (R01158, EC 1.1.1.23). Catalysed by histidinol dehydrogenase: hisD.
  L-Leucine <=> 4-Methyl-2-oxopentanoate. L-Leucine + 2-Oxoglutarate <=> 4-Methyl-2-oxopentanoate + L-Glutamate (R01090, EC 2.6.1.42). Catalysed by branched-chain amino acid aminotransferase: QHG49_11035.

## Modules complete in this genome
  Valine/isoleucine biosynthesis, pyruvate => valine / 2-oxobutanoate => isoleucine (M00019)
  Serine biosynthesis, glycerate-3P => serine (M00020)
  Histidine biosynthesis, PRPP => histidine (M00026)
  Ornithine biosynthesis, glutamate => ornithine (M00028)
  Ectoine biosynthesis, aspartate => ectoine (M00033)
  Citrate cycle, first carbon oxidation, oxaloacetate => 2-oxoglutarate (M00010)
  Glycolysis, core module involving three-carbon compounds (M00002)
  Pentose phosphate pathway, non-oxidative phase, fructose-6P => ribose-5P (M00007)
  Proline biosynthesis, glutamate => proline (M00015)
  Lysine biosynthesis, succinyl-DAP pathway, aspartate => lysine (M00016)
  Isoleucine biosynthesis, threonine => 2-oxobutanoate => isoleucine (M00570)
  Leucine biosynthesis, 2-oxoisovalerate => 2-oxoisocaproate (M00432)
